Path2Models BMID000000141051: Glycerophospholipid metabolism
Organism: Burkholderia cenocepacia (strain MC0-3)
25 reactions and 50 genes.
The model assigns no subsystems; reactions are grouped by the KEGG pathway of their KEGG reaction, so a group may be only a fragment of its pathway. Arrows are two-way because the pipeline did not curate directions.

- H(+) + CMP + 3-sn-phosphatidyl-L-serine <-> a CDP-diacylglycerol + L-serine in the intracellular. CDP-diacylglycerol:L-serine 3-phosphatidyltransferase (EC 2.7.8.8), encoded by Bcenmc03_2284 or MetaCyc_GHD9_2352_MONOMER.
- H(+) + diphosphate(3-) + a CDP-diacylglycerol <-> H(+) + a 1,2-diacylglycerol-3-phosphate + CTP(3-) in the intracellular. CTP:phosphatidate cytidyltransferase (EC 2.7.7.41), encoded by Bcenmc03_1350 or Bcenmc03_2034 or MetaCyc_GHD9_1390_MONOMER or MetaCyc_GHD9_2085_MONOMER.
- a 1,2-diacylglycerol-3-phosphate + CoA <-> 1-acyl-sn-glycerol 3-phosphate + acyl-CoA in the intracellular. acyl-CoA:1-acyl-sn-glycerol-3-phosphate 2-O-acyltransferase (EC 2.3.1.51), encoded by Bcenmc03_0840 or Bcenmc03_2731.
- CoA + 1-acyl-sn-glycerol 3-phosphate <-> acyl-CoA + sn-glycerol 3-phosphate(2-) in the intracellular. acyl-CoA:sn-glycerol-3-phosphate 1-O-acyltransferase (EC 2.3.1.15), encoded by Bcenmc03_1078 or Bcenmc03_2580 or MetaCyc_GHD9_1112_MONOMER or MetaCyc_GHD9_2652_MONOMER.
- H2O + sn-glycerol 3-phosphate(2-) <-> H(+) + 1,2-diacyl-sn-glycerol + sn-glycerol 3-phosphate(2-) in the intracellular. Phosphatidylglycerol cholinephosphohydrolase (EC 3.1.4.3), encoded by Bcenmc03_1142 or Bcenmc03_3165 or Bcenmc03_4738 or Bcenmc03_5037 or Bcenmc03_5840 or Bcenmc03_6008 or Bcenmc03_6410.
- H(+) + a 1,2-diacylglycerol-3-phosphate + ADP <-> ATP + 1,2-diacyl-sn-glycerol in the intracellular. ATP:1,2-diacylglycerol 3-phosphotransferase (EC 2.7.1.107), encoded by Bcenmc03_2295 or MetaCyc_GHD9_2363_MONOMER.
- H(+) + choline phosphate + 1,2-diacyl-sn-glycerol <-> a 1,2-diacyl-sn-glycero-3-phosphocholine + H2O in the intracellular. Phosphatidylcholine cholinephosphohydrolase (EC 3.1.4.3), encoded by Bcenmc03_1142 or Bcenmc03_3165 or Bcenmc03_4738 or Bcenmc03_5037 or Bcenmc03_5840 or Bcenmc03_6008 or Bcenmc03_6410 or MetaCyc_GHD9_4816_MONOMER or MetaCyc_GHD9_5120_MONOMER or MetaCyc_GHD9_6090_MONOMER or MetaCyc_GHD9_6492_MONOMER or MetaCyc_GHD9_1180_MONOMER or MetaCyc_GHD9_3241_MONOMER.
- H(+) + a 1,2-diacylglycerol-3-phosphate + choline <-> a 1,2-diacyl-sn-glycero-3-phosphocholine + H2O in the intracellular. Phosphatidylcholine phosphatidohydrolase (EC 3.1.4.4), no gene assigned.
- H(+) + 2-acylglycerophosphocholine + fatty acid anion <-> H(+) + a 1,2-diacyl-sn-glycero-3-phosphocholine + H2O in the intracellular. Phosphatidylcholine 1-acylhydrolase (EC 3.1.1.32), no gene assigned.
- H(+) + fatty acid anion + 1-acylglycerophosphocholine <-> H(+) + a 1,2-diacyl-sn-glycero-3-phosphocholine + H2O in the intracellular. Phosphatidylcholine 2-acylhydrolase (EC 3.1.1.4), no gene assigned.
- H2O + sn-glycero-3-phosphoethanolamine zwitterion <-> phosphoethanolamine + 1,2-diacyl-sn-glycerol in the intracellular. Phosphatidylethanolamine ethanolaminephosphohydrolase (EC 3.1.4.3), encoded by Bcenmc03_1142 or Bcenmc03_3165 or Bcenmc03_4738 or Bcenmc03_5037 or Bcenmc03_5840 or Bcenmc03_6008 or Bcenmc03_6410.
- 1,2-diacyl-sn-glycerol + phosphate <-> a 1,2-diacylglycerol-3-phosphate + H2O in the intracellular. 1,2-diacyl-sn-glycerol 3-phosphate phosphohydrolase (EC 3.1.3.4, 3.1.3.81), encoded by Bcenmc03_2295.
- H(+) + a 1,2-diacylglycerol-3-phosphate + CDP <-> 1,2-diacyl-sn-glycerol + CTP(3-) in the intracellular. CTP:1,2-diacyl-sn-glycerol 3-phosphotransferase (EC 2.7.1.174), encoded by Bcenmc03_2295.
- H2O + sn-glycero-3-phosphoethanolamine zwitterion <-> H(+) + ethanolamine + sn-glycerol 3-phosphate(2-) in the intracellular. sn-Glycero-3-phosphoethanolamine glycerophosphohydrolase (EC 3.1.4.2, 3.1.4.46), encoded by Bcenmc03_0378 or Bcenmc03_3256.
- NH4(+) + acetaldehyde <-> ethanolamine in the intracellular. ethanolamine ammonia-lyase (acetaldehyde-forming) (EC 4.3.1.7), encoded by Bcenmc03_0143 or Bcenmc03_0144 or MetaCyc_GHD9_147_MONOMER or MetaCyc_GHD9_148_MONOMER.
- ethanolamine + 3-sn-phosphatidyl-L-serine <-> sn-glycero-3-phosphoethanolamine zwitterion + L-serine in the intracellular. L-1-phosphatidylethanolamine:L-serine phosphatidyltransferase (EC 2.7.8.29), encoded by Bcenmc03_2285 or Bcenmc03_6081.
- H(+) + 3-sn-phosphatidyl-L-serine <-> CO(2) + sn-glycero-3-phosphoethanolamine zwitterion in the intracellular. Phsophatidyl-L-serine carboxy-lyase (EC 4.1.1.65), encoded by Bcenmc03_2285 or Bcenmc03_6081 or MetaCyc_GHD9_6163_MONOMER or MetaCyc_GHD9_258_MONOMER or MetaCyc_GHD9_2353_MONOMER.
- H(+) + NADH(2-) + glycerone phosphate <-> sn-glycerol 3-phosphate(2-) + NAD(+) in the intracellular. sn-Glycerol-3-phosphate:NAD+ 2-oxidoreductase (EC 1.1.1.261, 1.1.1.8, 1.1.1.94), encoded by Bcenmc03_2864.
- H(+) + NADPH + glycerone phosphate <-> NADP(+) + sn-glycerol 3-phosphate(2-) in the intracellular. sn-Glycerol-3-phosphate:NADP+ 2-oxidoreductase (EC 1.1.1.261, 1.1.1.94), encoded by Bcenmc03_2864 or MetaCyc_GHD9_2779_MONOMER or MetaCyc_GHD9_2938_MONOMER.
- H(+) + sn-glycerol 3-phosphate(2-) + FAD <-> H(+) + FADH2 + glycerone phosphate in the intracellular. sn-Glycerol-3-phosphate:(acceptor) 2-oxidoreductase (EC 1.1.5.3, 1.1.99.5), encoded by Bcenmc03_2706.
- H2O + 3-(3-sn-phosphatidyl)-sn-glycerol 1-phosphate <-> sn-glycerol 3-phosphate(2-) + phosphate in the intracellular. Phosphatidylglycerophosphate phosphohydrolase (EC 3.1.3.27), encoded by Bcenmc03_0597 or MetaCyc_GHD9_619_MONOMER.
- H2O + L-alpha-glycerophosphocholine <-> H(+) + sn-glycerol 3-phosphate(2-) + choline in the intracellular. sn-Glycero-3-phosphocholine glycerophosphohydrolase (EC 3.1.4.2, 3.1.4.46), encoded by Bcenmc03_0378 or Bcenmc03_3256.
- H(+) + CMP + 3-(3-sn-phosphatidyl)-sn-glycerol 1-phosphate <-> a CDP-diacylglycerol + sn-glycerol 3-phosphate(2-) in the intracellular. CDP-diacylglycerol:sn-glycerol-3-phosphate 3-phosphatidyltransferase (EC 2.7.8.5), encoded by Bcenmc03_1102 or Bcenmc03_1352 or MetaCyc_GHD9_1136_MONOMER.
- H(+) + CMP + a cardiolipin <-> a CDP-diacylglycerol + sn-glycerol 3-phosphate(2-) in the intracellular. CDP-diacylglycerol:phosphatidylglycerol 3-phosphatidyltransferase (EC 2.7.8.-, 2.7.8.5), encoded by Bcenmc03_2053 or Bcenmc03_2750 or MetaCyc_GHD9_2104_MONOMER.
- alditol + a cardiolipin <-> 2 sn-glycerol 3-phosphate(2-) in the intracellular. R07390 (EC 2.7.8.-), encoded by Bcenmc03_2053 or Bcenmc03_2750 or MetaCyc_GHD9_2104_MONOMER.